16bestgem Ectocarpus sp6 SP: fatty acid beta-oxidation II (peroxisome)
Organism: Ectocarpus
5 reactions and 33 genes.

reaction | equation | compartment | EC | gene rule | PMID
ACYLCOASYN-RXN: 2,3,4-saturated fatty acyl-CoA synthetase | a 2,3,4-saturated fatty acid + CoA + ATP => a 2,3,4-saturated fatty acyl CoA + diphosphate + AMP | cytosol | - | (Ecto_sp6_S_contig5_13265_1 and Ecto_sp6_S_contig5_13269_1) or (Ecto_sp6_S_contig5_13265_1) or (Ecto_sp6_S_contig5_13269_1) or (Ecto_sp6_S_contig46_12697_1) or (Ecto_sp6_S_contig5_13268_1) or (Ecto_sp6_S_contig128_2542_1) or (Ecto_sp6_S_contig5_13268_1 and Ecto_sp6_S_contig5_13265_1 and Ecto_sp6_S_contig5_13269_1) or (Ecto_sp6_S_contig22_6790_1) or (Ecto_sp6_S_contig35_10490_1) | -
RXN-11026: acyl-CoA oxidase (octadecanoyl-CoA), peroxisomal | a 2,3,4-saturated fatty acyl CoA + dioxygen => a (2E)-2-enoyl-CoA + hydrogen peroxide | cytosol | - | (Ecto_sp6_S_contig28_8406_1) or (Ecto_sp6_S_contig13_2720_1) or (Ecto_sp6_S_contig13_2729_1) or (Ecto_sp6_S_contig47_12810_1) | -
ENOYL-COA-HYDRAT-RXN: enoyl-CoA hydratase | a (2E)-2-enoyl-CoA + H2O => a 2,3,4-saturated (3S)-3-hydroxyacyl-CoA | cytosol | - | (Ecto_sp6_S_contig17_4875_1) or (Ecto_sp6_S_contig21_6495_1) or (Ecto_sp6_S_contig1_32_1) or (Ecto_sp6_S_contig45_12471_1) or (Ecto_sp6_S_contig85_17662_1) or (Ecto_sp6_S_contig3_9032_1) or (Ecto_sp6_S_contig8_17181_1) or (Ecto_sp6_S_contig21_6495_1 and Ecto_sp6_S_contig1_32_1) or (Ecto_sp6_S_contig101_808_1) or (Ecto_sp6_S_contig4_11383_1) or (Ecto_sp6_S_contig14_3589_1) or (Ecto_sp6_S_contig1_299_1) or (Ecto_sp6_S_contig31_9450_1) | -
OHACYL-COA-DEHYDROG-RXN: 3-hydroxyacyl-CoA dehydrogenase | a 2,3,4-saturated (3S)-3-hydroxyacyl-CoA + NAD+ => a 2,3,4-saturated 3-oxoacyl-CoA + NADH + H+ | cytosol | - | (Ecto_sp6_S_contig8_17181_1) or (Ecto_sp6_S_contig142_3719_1 and Ecto_sp6_S_contig8_17245_1) or (Ecto_sp6_S_contig101_808_1) or (Ecto_sp6_S_contig63_15159_1) or (Ecto_sp6_S_contig45_12471_1) or (Ecto_sp6_S_contig1_299_1) or (Ecto_sp6_S_contig39_11111_1) or (Ecto_sp6_S_contig1_229_1) or (Ecto_sp6_S_contig17_4811_1 and Ecto_sp6_S_contig119_1905_1) or (Ecto_sp6_S_contig8_17245_1) or (Ecto_sp6_S_contig3_8896_1) | -
KETOACYLCOATHIOL-RXN: 2-methylacetoacetyl-CoA thiolase [misleading] | a 2,3,4-saturated 3-oxoacyl-CoA + CoA => a 2,3,4-saturated fatty acyl CoA + acetyl-CoA | cytosol | - | (Ecto_sp6_S_contig43_12239_1) or (Ecto_sp6_S_contig28_8347_1) or (Ecto_sp6_S_contig8_17181_1) or (Ecto_sp6_S_contig13_2729_1) or (Ecto_sp6_S_contig101_808_1) or (Ecto_sp6_S_contig3_8896_1) | -

Genes: Ecto_sp6_S_contig5_13265_1, Ecto_sp6_S_contig5_13269_1, Ecto_sp6_S_contig46_12697_1, Ecto_sp6_S_contig5_13268_1, Ecto_sp6_S_contig128_2542_1, Ecto_sp6_S_contig22_6790_1, Ecto_sp6_S_contig35_10490_1, Ecto_sp6_S_contig17_4875_1, Ecto_sp6_S_contig21_6495_1, Ecto_sp6_S_contig1_32_1, Ecto_sp6_S_contig45_12471_1, Ecto_sp6_S_contig85_17662_1, Ecto_sp6_S_contig3_9032_1, Ecto_sp6_S_contig8_17181_1, Ecto_sp6_S_contig101_808_1, Ecto_sp6_S_contig4_11383_1, Ecto_sp6_S_contig14_3589_1, Ecto_sp6_S_contig1_299_1, Ecto_sp6_S_contig31_9450_1, Ecto_sp6_S_contig43_12239_1, Ecto_sp6_S_contig28_8347_1, Ecto_sp6_S_contig13_2729_1, Ecto_sp6_S_contig3_8896_1, Ecto_sp6_S_contig142_3719_1, Ecto_sp6_S_contig8_17245_1, Ecto_sp6_S_contig63_15159_1, Ecto_sp6_S_contig39_11111_1, Ecto_sp6_S_contig1_229_1, Ecto_sp6_S_contig17_4811_1, Ecto_sp6_S_contig119_1905_1, Ecto_sp6_S_contig28_8406_1, Ecto_sp6_S_contig13_2720_1, Ecto_sp6_S_contig47_12810_1